Path2Models BMID000000140534: Pyrimidine metabolism
Organism: Bacillus selenitireducens (strain ATCC 700615 / DSM 15326 / MLS10)
75 reactions and 80 genes.
The model assigns no subsystems; reactions are grouped by the KEGG pathway of their KEGG reaction, so a group may be only a fragment of its pathway. Arrows are two-way because the pipeline did not curate directions.

1. ATP:UMP phosphotransferase, EC 2.7.4.14, 2.7.4.22, 2.7.4.25, 2.7.4.4
   UDP + ADP <=> ATP + UMP(2-)  (intracellular)
   Genes: Bsel_1776 or Bsel_2148 or MetaCyc_GHLG_2213_MONOMER or MetaCyc_GHLG_1840_MONOMER

2. UMP:diphosphate phospho-alpha-D-ribosyltransferase, EC 2.4.2.9
   uracil + 5-phosphoribosyl diphosphate <=> diphosphate(3-) + UMP(2-)  (intracellular)
   Genes: Bsel_1671 or Bsel_3162 or MetaCyc_GHLG_1735_MONOMER or MetaCyc_GHLG_3251_MONOMER

3. Orotidine-5'-phosphate:diphosphate phospho-alpha-D-ribosyl-transferase, EC 2.4.2.10
   orotate + 5-phosphoribosyl diphosphate <=> diphosphate(3-) + orotidine 5'-phosphate(3-)  (intracellular)
   Genes: Bsel_1680 or MetaCyc_GHLG_1744_MONOMER

4. orotidine-5'-phosphate carboxy-lyase (UMP-forming), EC 4.1.1.23
   H(+) + orotidine 5'-phosphate(3-) <=> CO(2) + UMP(2-)  (intracellular)
   Genes: Bsel_1679 or MetaCyc_GHLG_1743_MONOMER

5. ATP:uridine 5'-phosphotransferase, EC 2.7.1.48
   H(+) + ADP + UMP(2-) <=> uridine + ATP  (intracellular)
   Genes: Bsel_2434 or MetaCyc_GHLG_2504_MONOMER

6. UTP:uridine 5'-phosphotransferase, EC 2.7.1.48
   2 H(+) + UDP + UMP(2-) <=> UTP (3-) + uridine  (intracellular)
   Genes: Bsel_2434

7. GTP:uridine 5'-phosphotransferase, EC 2.7.1.48
   H(+) + uridine + GTP <=> H(+) + GDP(2-) + UMP(2-)  (intracellular)
   Genes: Bsel_2434 or MetaCyc_GHLG_2504_MONOMER

8. GTP:cytidine 5'-phosphotransferase, EC 2.7.1.-, 2.7.1.48
   H(+) + cytidine + GTP <=> H(+) + GDP(2-) + CMP  (intracellular)
   Genes: Bsel_2434

9. ITP:uridine 5'-phosphotransferase, EC 2.7.1.48
   2 H(+) + UMP(2-) + IDP <=> uridine + ITP(3-)  (intracellular)
   Genes: Bsel_2434

10. ITP:cytidine 5'-phosphotransferase, EC 2.7.1.48
   2 H(+) + CMP + IDP <=> cytidine + ITP(3-)  (intracellular)
   Genes: Bsel_2434

11. ATP:cytidine 5'-phosphotransferase, EC 2.7.1.-, 2.7.1.48, 2.7.1.76
   H(+) + CMP + ADP <=> ATP + cytidine  (intracellular)
   Genes: Bsel_2434

12. UTP:cytidine 5'-phosphotransferase, EC 2.7.1.48
   2 H(+) + UDP + CMP <=> UTP (3-) + cytidine  (intracellular)
   Genes: Bsel_2434

13. dATP:cytidine 5'-phosphotransferase, EC 2.7.1.48
   H(+) + CMP + dADP <=> dATP + cytidine  (intracellular)
   Genes: Bsel_2434

14. dGTP:cytidine 5'-phosphotransferase, EC 2.7.1.48
   2 H(+) + CMP + dGDP <=> cytidine + dGTP(3-)  (intracellular)
   Genes: Bsel_2434

15. dTTP:cytidine 5'-phosphotransferase, EC 2.7.1.48
   2 H(+) + dTDP + CMP <=> cytidine + dTTP(3-)  (intracellular)
   Genes: Bsel_2434

16. dCTP:cytidine 5'-phosphotransferase, EC 2.7.1.48
   2 H(+) + CMP + dCDP <=> cytidine + dCTP(3-)  (intracellular)
   Genes: Bsel_2434

17. dUTP:cytidine 5'-phosphotransferase, EC 2.7.1.48
   2 H(+) + CMP + dUDP <=> cytidine + dUTP(3-)  (intracellular)
   Genes: Bsel_2434

18. Cytidine aminohydrolase, EC 3.5.4.5
   H(+) + H2O + cytidine <=> NH4(+) + uridine  (intracellular)
   Genes: Bsel_0392 or MetaCyc_GHLG_422_MONOMER

19. CTP aminohydrolase, EC 3.5.4.13
   H(+) + H2O + CTP(3-) <=> UTP (3-) + NH4(+)  (intracellular)
   Genes: Bsel_1011

20. UTP:ammonia ligase (ADP-forming), EC 6.3.4.2
   2 H(+) + CTP(3-) + ADP + phosphate <=> UTP (3-) + NH4(+) + ATP  (intracellular)
   Genes: Bsel_3184

21. dCTP aminohydrolase, EC 3.5.4.13, 3.5.4.14
   H(+) + H2O + dCTP(3-) <=> NH4(+) + dUTP(3-)  (intracellular)
   Genes: Bsel_1011 or MetaCyc_GHLG_1053_MONOMER

22. dUTP:uridine 5'-phosphotransferase, EC 2.7.1.48
   2 H(+) + dUDP + UMP(2-) <=> uridine + dUTP(3-)  (intracellular)
   Genes: Bsel_2434

23. 2'-Deoxyuridine 5'-triphosphate:oxydized-thioredoxin 2'-oxidoreductase, EC 1.17.4.2
   thioredoxin disulfide + H2O + dUTP(3-) <=> UTP (3-) + thioredoxin  (intracellular)
   Genes: Bsel_0303

24. 2'-Deoxyuridine 5'-diphosphate:oxidized-thioredoxin 2'-oxidoreductase, EC 1.17.4.1
   thioredoxin + UDP <=> thioredoxin disulfide + H2O + dUDP  (intracellular)
   Genes: Bsel_0305 or Bsel_0306 or Bsel_2283 or MetaCyc_GHLG_330_MONOMER or MetaCyc_GHLG_331_MONOMER

25. ATP:dUDP phosphotransferase, EC 2.7.4.6
   H(+) + ATP + dUDP <=> dUTP(3-) + ADP  (intracellular)
   Genes: Bsel_2131

26. dUTP nucleotidohydrolase, EC 3.6.1.19, 3.6.1.23
   H2O + dUTP(3-) <=> H(+) + diphosphate(3-) + dUMP  (intracellular)
   Genes: Bsel_1412 or MetaCyc_GHLG_1438_MONOMER

27. dCMP aminohydrolase, EC 3.5.4.12, 3.5.4.14
   H(+) + H2O + dCMP(2-) <=> NH4(+) + dUMP  (intracellular)
   Genes: Bsel_2889

28. ATP:dUMP phosphotransferase, EC 2.7.4.14, 2.7.4.22, 2.7.4.25, 2.7.4.4, 2.7.4.9, 2.7.4.-
   dUDP + ADP <=> dUMP + ATP  (intracellular)
   Genes: Bsel_0034

29. ATP:deoxyuridine 5'-phosphotransferase, EC 2.7.1.21, 2.7.1.76
   H(+) + dUMP + ADP <=> ATP + 2'-deoxyuridine  (intracellular)
   Genes: Bsel_3176 or MetaCyc_GHLG_3265_MONOMER

30. Deoxycytidine aminohydrolase, EC 3.5.4.14, 3.5.4.5
   H(+) + H2O + 2'-deoxycytidine <=> NH4(+) + 2'-deoxyuridine  (intracellular)
   Genes: Bsel_0392

31. deoxyuridine:orthophosphate 2-deoxy-D-ribosyltransferase, EC 2.4.2.1, 2.4.2.2, 2.4.2.23, 2.4.2.4
   2'-deoxyuridine + phosphate <=> uracil + 2-deoxy-alpha-D-ribose 1-phosphate(2-)  (intracellular)
   Genes: Bsel_2197 or Bsel_2198 or Bsel_2401 or MetaCyc_GHLG_2261_MONOMER

32. thymidine:phosphate deoxy-alpha-D-ribosyltransferase, EC 2.4.2.2, 2.4.2.4
   thymidine + phosphate <=> thymine + 2-deoxy-alpha-D-ribose 1-phosphate(2-)  (intracellular)
   Genes: MetaCyc_GHLG_2261_MONOMER

33. uracil hydro-lyase (adding D-ribose 5-phosphate;pseudouridine-5'-phosphate-forming), EC 3.2.-.-, 4.2.1.70
   H2O + pseudouridine 5'-phosphate(2-) <=> uracil + D-ribose 5-phosphate  (intracellular)
   Genes: Bsel_2512

34. Uridine:phosphate alpha-D-ribosyltransferase, EC 2.4.2.2, 2.4.2.3
   uridine + phosphate <=> uracil + alpha-D-ribose 1-phosphate(2-)  (intracellular)
   Genes: MetaCyc_GHLG_2261_MONOMER

35. Cytidine:orthophosphate alpha-D-ribosyltransferase, EC 2.4.2.2
   cytidine + phosphate <=> alpha-D-ribose 1-phosphate(2-) + cytosine  (intracellular)
   Genes: Bsel_2196

36. Cytidine ribohydrolase, EC 3.2.2.1, 3.2.2.3, 3.2.2.8
   H2O + cytidine <=> beta-D-ribose + cytosine  (intracellular)
   Genes: Bsel_2196

37. Cytosine aminohydrolase, EC 3.5.4.1
   H(+) + H2O + cytosine <=> NH4(+) + uracil  (intracellular)

38. 5,10-Methylenetetrahydrofolate:dUMP C-methyltransferase, EC 2.1.1.45
   (6R)-5,10-methylenetetrahydrofolate + dUMP <=> dTMP + dihydrofolate(2-)  (intracellular)
   Genes: Bsel_1162 or MetaCyc_GHLG_1205_MONOMER

39. ATP:dTMP phosphotransferase, EC 2.7.4.12, 2.7.4.9
   dTDP + ADP <=> dTMP + ATP  (intracellular)
   Genes: Bsel_0034 or MetaCyc_GHLG_41_MONOMER

40. ATP:thymidine 5'-phosphotransferase, EC 2.7.1.21
   H(+) + dTMP + ADP <=> ATP + thymidine  (intracellular)
   Genes: Bsel_3176 or MetaCyc_GHLG_3265_MONOMER

41. UTP:RNA uridylyltransferase, EC 2.7.7.48, 2.7.7.52, 2.7.7.6
   diphosphate(3-) + A 3'-phosphopolynucleotide <=> UTP (3-) + A 3'-phosphopolynucleotide  (intracellular)
   Genes: Bsel_0106 or Bsel_0107 or Bsel_0142 or Bsel_1689 or Bsel_3185

42. polyribonucleotide:phosphate uridylyltransferase, EC 2.7.7.8
   UDP + A 3'-phosphopolynucleotide <=> A 3'-phosphopolynucleotide + phosphate  (intracellular)
   Genes: Bsel_1794

43. CTP:RNA cytidylyltransferase (DNA-directed), EC 2.7.7.48, 2.7.7.6
   A 3'-phosphopolynucleotide + CTP(3-) <=> diphosphate(3-) + A 3'-phosphopolynucleotide  (intracellular)
   Genes: Bsel_0106 or Bsel_0107 or Bsel_0142 or Bsel_1689 or Bsel_3185

44. polyribonucleotide:phosphate cytidylyltransferase, EC 2.7.7.8
   CDP + A 3'-phosphopolynucleotide <=> A 3'-phosphopolynucleotide + phosphate  (intracellular)
   Genes: Bsel_1794

45. Deoxycytidine triphosphate:DNA deoxynucleotidyltransferase (DNA-directed), EC 2.7.7.7
   diphosphate(3-) + DNA <=> dCTP(3-) + DNA  (intracellular)
   Genes: Bsel_0002 or Bsel_0023 or Bsel_0036 or Bsel_1344 or Bsel_1359 or Bsel_1783 or Bsel_1909 or Bsel_1937 or Bsel_2374

46. dCTP:uridine 5'-phosphotransferase, EC 2.7.1.48
   2 H(+) + dCDP + UMP(2-) <=> uridine + dCTP(3-)  (intracellular)
   Genes: Bsel_2434

47. 2'-Deoxyuridine 5'-triphosphate:oxydized-thioredoxin 2'-oxidoreductase, EC 1.17.4.2
   thioredoxin + CTP(3-) <=> thioredoxin disulfide + H2O + dCTP(3-)  (intracellular)
   Genes: Bsel_0303

48. ATP:dCDP phosphotransferase, EC 2.7.4.6
   H(+) + ATP + dCDP <=> dCTP(3-) + ADP  (intracellular)
   Genes: Bsel_2131 or MetaCyc_GHLG_2196_MONOMER

49. NADPH:oxidized-thioredoxin oxidoreductase, EC 1.6.4.5, 1.8.1.9
   H(+) + thioredoxin disulfide + NADPH <=> thioredoxin + NADP(+)  (intracellular)
   Genes: Bsel_1105 or Bsel_1180 or Bsel_2153 or MetaCyc_GHLG_1147_MONOMER

50. 2'-Deoxycytidine diphosphate:oxidized-thioredoxin 2'-oxidoreductase, EC 1.17.4.1
   thioredoxin + CDP <=> thioredoxin disulfide + H2O + dCDP  (intracellular)
   Genes: Bsel_0305 or Bsel_0306 or Bsel_2283 or MetaCyc_GHLG_2349_MONOMER

51. ATP:dCMP phosphotransferase, EC 2.7.4.14, 2.7.4.25, 2.7.4.-
   dCDP + ADP <=> dCMP(2-) + ATP  (intracellular)
   Genes: Bsel_2148 or MetaCyc_GHLG_2213_MONOMER

52. ATP:deoxycitidine 5'-phosphotransferase, EC 2.7.1.145, 2.7.1.21, 2.7.1.74, 2.7.1.76
   H(+) + dCMP(2-) + ADP <=> ATP + 2'-deoxycytidine  (intracellular)
   Genes: Bsel_2067

53. dCDP nucleotidohydrolase, EC 3.6.1.12, 3.6.1.15, 3.6.1.19, 3.6.1.6, 3.6.1.9
   H2O + dCDP <=> H(+) + dCMP(2-) + phosphate  (intracellular)
   Genes: Bsel_2148

54. dATP:uridine 5'-phosphotransferase, EC 2.7.1.48
   H(+) + dADP + UMP(2-) <=> dATP + uridine  (intracellular)
   Genes: Bsel_2434

55. dGTP:uridine 5'-phosphotransferase, EC 2.7.1.48
   2 H(+) + dGDP + UMP(2-) <=> uridine + dGTP(3-)  (intracellular)
   Genes: Bsel_2434

56. dTTP:uridine 5'-phosphotransferase, EC 2.7.1.48
   2 H(+) + dTDP + UMP(2-) <=> uridine + dTTP(3-)  (intracellular)
   Genes: Bsel_2434

57. deoxythymidine triphosphate:DNA deoxynucleotidyltransferase (DNA-directed), EC 2.7.7.7
   diphosphate(3-) + DNA <=> dTTP(3-) + DNA  (intracellular)
   Genes: Bsel_0002 or Bsel_0023 or Bsel_0036 or Bsel_1344 or Bsel_1359 or Bsel_1783 or Bsel_1909 or Bsel_1937 or Bsel_2374

58. ATP:dTDP phosphotransferase, EC 2.7.4.6
   H(+) + dTDP + ATP <=> dTTP(3-) + ADP  (intracellular)
   Genes: Bsel_2131 or MetaCyc_GHLG_2196_MONOMER

59. Uridine triphosphate pyrophosphohydrolase, EC 3.1.3.31, 3.1.4.1, 3.6.1.19, 3.6.1.23, 3.6.1.8, 3.6.1.9
   H(+) + diphosphate(3-) + UMP(2-) <=> UTP (3-) + H2O  (intracellular)
   Genes: Bsel_1412

60. ATP:UDP phosphotransferase, EC 2.7.4.6
   H(+) + UDP + ATP <=> UTP (3-) + ADP  (intracellular)
   Genes: Bsel_2131 or MetaCyc_GHLG_2196_MONOMER

61. UTP:L-glutamine amido-ligase (ADP-forming), EC 6.3.4.2
   2 H(+) + CTP(3-) + ADP + L-glutamate + phosphate <=> UTP (3-) + H2O + ATP + L-glutamine zwitterion  (intracellular)
   Genes: Bsel_3184 or MetaCyc_GHLG_3273_MONOMER

62. hydrogen-carbonate:L-glutamine amido-ligase (ADP-forming, carbamate-phosphorylating), EC 6.3.5.5
   H2O + 2 ATP + L-glutamine zwitterion + bicarbonate <=> 2 H(+) + carbamoyl phosphate(2-) + 2 ADP + L-glutamate + phosphate  (intracellular)
   Genes: Bsel_1675 or Bsel_1676 or Bsel_1965 or Bsel_1966 or MetaCyc_GHLG_1739_MONOMER or MetaCyc_GHLG_1740_MONOMER or MetaCyc_GHLG_2030_MONOMER or MetaCyc_GHLG_2031_MONOMER

63. carbamoyl-phosphate:L-aspartate carbamoyltransferase, EC 2.1.3.2
   H(+) + N-carbamoyl-L-aspartate(2-) + phosphate <=> carbamoyl phosphate(2-) + L-aspartate(1-)  (intracellular)
   Genes: Bsel_1673 or MetaCyc_GHLG_1737_MONOMER

64. UTP phosphohydrolase, EC 3.1.3.31, 3.1.3.8, 3.6.1.15, 3.6.1.28, 3.6.1.3, 3.6.1.39, 3.6.1.5, 3.6.1.6, 3.6.1.9, 3.6.3.44, 3.6.4.1, 3.6.4.12, 3.6.4.13, 3.6.4.2, 3.6.4.8, 3.6.4.9
   H(+) + H(+) + UDP + phosphate <=> UTP (3-) + H2O  (intracellular)
   Genes: MetaCyc_GHLG_1288_MONOMER

65. UDP phosphohydrolase, EC 3.1.3.31, 3.6.1.15, 3.6.1.22, 3.6.1.42, 3.6.1.5, 3.6.1.6, 3.6.1.9, 3.6.4.9
   UDP + H2O <=> H(+) + UMP(2-) + phosphate  (intracellular)

66. (S)-dihydroorotate:fumarate oxidoreductase, EC 1.3.98.1
   orotate + succinate(2-) <=> (S)-dihydroorotate + fumarate(2-)  (intracellular)
   Genes: Bsel_1678 or MetaCyc_GHLG_1742_MONOMER

67. (S)-dihydroorotate amidohydrolase, EC 3.5.2.3
   H2O + (S)-dihydroorotate <=> H(+) + N-carbamoyl-L-aspartate(2-)  (intracellular)
   Genes: Bsel_1674 or MetaCyc_GHLG_1738_MONOMER

68. (S)-dihydroorotate:quinone oxidoreductase, EC 1.3.5.2
   orotate + a quinol <=> a quinone + (S)-dihydroorotate  (intracellular)
   Genes: Bsel_1678

69. (S)-dihydroorotate:NAD+ oxidoreductase, EC 1.3.1.14, 1.3.3.2, 1.3.99.11
   H(+) + NADH(2-) + orotate <=> (S)-dihydroorotate + NAD(+)  (intracellular)
   Genes: Bsel_1678

70. 2',3'-Cyclic UMP 3'-nucleotidohydrolase, EC 3.1.4.16
   H2O + 2',3'-cyclic UMP <=> H(+) + 3'-UMP  (intracellular)
   Genes: Bsel_0813

71. 2',3'-Cyclic CMP 3'-nucleotidohydrolase, EC 3.1.4.16
   H2O + 2',3'-cyclic CMP <=> H(+) + 3'-CMP  (intracellular)
   Genes: Bsel_0813

72. ATP:CDP phosphotransferase, EC 2.7.4.3, 2.7.4.6
   H(+) + CDP + ATP <=> CTP(3-) + ADP  (intracellular)
   Genes: Bsel_2131 or MetaCyc_GHLG_2196_MONOMER

73. CTP phosphohydrolase, EC 3.1.3.2, 3.1.3.8, 3.1.4.16, 3.1.4.37, 3.6.1.15, 3.6.1.28, 3.6.1.3, 3.6.1.5, 3.6.1.6, 3.6.1.9, 3.6.3.44, 3.6.4.1, 3.6.4.12, 3.6.4.13, 3.6.4.2, 3.6.4.8, 3.6.4.9
   H2O + CTP(3-) <=> H(+) + CDP + phosphate  (intracellular)
   Genes: MetaCyc_GHLG_1288_MONOMER

74. ATP:CMP phosphotransferase, EC 2.7.4.14, 2.7.4.25, 2.7.4.3
   CDP + ADP <=> ATP + CMP  (intracellular)
   Genes: Bsel_2148 or MetaCyc_GHLG_2213_MONOMER

75. CDP phosphohydrolase, EC 3.1.3.2, 3.1.3.31, 3.1.4.16, 3.1.4.37, 3.6.1.15, 3.6.1.5, 3.6.1.6, 3.6.1.9, 3.6.4.9
   H2O + CDP <=> H(+) + CMP + phosphate  (intracellular)